Oxidative Phosphorylation in Desulfurella acetivorans A63
Subsystem of KBase model GCF_000517565.1, a genome-scale metabolic model of Desulfurella acetivorans A63. It holds 14 reactions and 15 genes.
The model file names no subsystems; reactions are grouped by the subsystem or pathway that their identifiers have in BiGG, VMH, KEGG or MetaCyc, so a group may be only a fragment of its pathway.

1. hydrogenase (ubiquinone-8: 2 protons) (rxn10118_c0), EC 1.18.99.1
   2 H+ [cytosol] + H2 [cytosol] + Ubiquinone-8 [cytosol] -> 2 H+ [extracellular space] + Ubiquinol-8 [cytosol]
   Genes: DESACE_RS00615 or (DESACE_RS07035 and DESACE_RS02995)

2. succinate dehyrdogenase (rxn10126_c0)
   FADH2 + Ubiquinone-8 -> FAD + H+ + Ubiquinol-8  (cytosol)
   Genes: (DESACE_RS01980 and DESACE_RS01985) or DESACE_RS01970

3. formate dehydrogenase (quinone-8: 2 protons) (rxn10114_c0), EC 1.2.2.1
   Formate [cytosol] + 3 H+ [cytosol] + Ubiquinone-8 [cytosol] -> CO2 [cytosol] + 2 H+ [extracellular space] + Ubiquinol-8 [cytosol]
   Genes: DESACE_RS00795

4. Nitrate reductase (Ubiquinol-8) (rxn10120_c0), EC 1.7.99.4
   2 H+ [cytosol] + Nitrate [cytosol] + Ubiquinol-8 [cytosol] -> H2O [cytosol] + 2 H+ [extracellular space] + Nitrite [cytosol] + Ubiquinone-8 [cytosol]
   Genes: DESACE_RS06400 and DESACE_RS06385

5. Nitrate reductase (Menaquinol-8) (rxn10121_c0)
   2 H+ [cytosol] + Nitrate [cytosol] + Menaquinol 8 [cytosol] <-> H2O [cytosol] + 2 H+ [extracellular space] + Nitrite [cytosol] + Menaquinone 8 [cytosol]
   Genes: DESACE_RS06400 and DESACE_RS06385

6. Trimethylamine N-oxide reductase (menaquinol 8) (rxn09313_c0)
   H+ + (CH3)3NO + Menaquinol 8 <-> H2O + (CH3)3N + Menaquinone 8  (cytosol)
   Genes: DESACE_RS06265

7. Trimethylamine N-oxide reductase (demethylmenaquinol 8) (rxn09315_c0)
   H+ + (CH3)3NO + 2-Demethylmenaquinol 8 <-> H2O + (CH3)3N + 2-Demethylmenaquinone 8  (cytosol)
   Genes: DESACE_RS06265

8. quinone reductase (rxn08976_c0), EC 1.6.5.2, 1.6.5.3
   NADH + H+ + 2-Demethylmenaquinone 8 -> NAD + 2-Demethylmenaquinol 8  (cytosol)
   Genes: DESACE_RS01100 and DESACE_RS02110 and DESACE_RS06960 and DESACE_RS04740

9. Dimethyl sulfoxide reductase (Demethylmenaquinol 8) (rxn08356_c0)
   DMSO + 2-Demethylmenaquinol 8 <-> H2O + Methyl sulfide + 2-Demethylmenaquinone 8  (cytosol)
   Genes: DESACE_RS06265

10. Dimethyl sulfoxide reductase (Menaquinol 8) (rxn08354_c0)
   DMSO + Menaquinol 8 <-> H2O + Methyl sulfide + Menaquinone 8  (cytosol)
   Genes: DESACE_RS06265

11. NADH dehydrogenase (menaquinone-8 & 0 protons) (rxn08971_c0), EC 1.6.5.3
   NADH + H+ + Menaquinone 8 -> NAD + Menaquinol 8  (cytosol)
   Genes: DESACE_RS01100 and DESACE_RS02110 and DESACE_RS04740 and DESACE_RS06960

12. cytochrome oxidase bd (menaquinol-8: 2 protons) (rxn10806_c0)
   0.5 O2 [cytosol] + 2 H+ [cytosol] + Menaquinol 8 [cytosol] -> H2O [cytosol] + 2 H+ [extracellular space] + Menaquinone 8 [cytosol]
   Genes: DESACE_RS07035 or DESACE_RS07040 or DESACE_RS01970

13. Hydrogenase (menaquinone8: 2 protons) (rxn10119_c0), EC 1.18.99.1
   2 H+ [cytosol] + H2 [cytosol] + Menaquinone 8 [cytosol] -> 2 H+ [extracellular space] + Menaquinol 8 [cytosol]
   Genes: DESACE_RS00615

14. Hydrogenase (Demethylmenaquinone-8: 2 protons) (rxn10117_c0), EC 1.18.99.1
   2 H+ [cytosol] + H2 [cytosol] + 2-Demethylmenaquinone 8 [cytosol] -> 2 H+ [extracellular space] + 2-Demethylmenaquinol 8 [cytosol]
   Genes: DESACE_RS00615

Genes: DESACE_RS00615, DESACE_RS07035, DESACE_RS02995, DESACE_RS01980, DESACE_RS01985, DESACE_RS01970, DESACE_RS06265, DESACE_RS01100, DESACE_RS02110, DESACE_RS04740, DESACE_RS06960, DESACE_RS00795, DESACE_RS06400, DESACE_RS06385, DESACE_RS07040